One subsystem of Caulobacter crescentus CB15 SEED model (ModelSEED/ProjectNotebooks), a genome-scale metabolic model of Caulobacter vibrioides CB15: 17 reactions and 15 genes.

reaction | equation | compartment | EC | gene rule | PMID
5-methyltetrahydrofolate:NAD+ oxidoreductase | NAD + 5-Methyltetrahydrofolate ⇌ NADH + H+ + 5-10-Methylenetetrahydrofolate | cytosol | 1.5.1.20 | peg.2123 | -
5-methyltetrahydrofolate:NADP+ oxidoreductase | NADP + 5-Methyltetrahydrofolate ⇌ NADPH + H+ + 5-10-Methylenetetrahydrofolate | cytosol | 1.5.1.20 | peg.2123 | -
S-Adenosyl-L-homocysteine hydrolase | H2O + S-Adenosyl-homocysteine ⇌ Homocysteine + Adenosine | cytosol | 3.3.1.1 | peg.256 | -
O-Acetyl-L-homoserine acetate-lyase (adding methanethiol) | H2S2O3 + O-Acetyl-L-homoserine + trdrd ⇌ Acetate + Sulfite + Homocysteine + trdox | cytosol | 2.5.1.49 | peg.2221 | -
cysteine synthase (Thiosulfate) | H2S2O3 + O-Acetyl-L-serine + trdrd ⇌ Acetate + Sulfite + L-Cysteine + trdox | cytosol | 4.2.99.8 | peg.3599 | -
5-Methyltetrahydrofolate:L-homocysteine S-methyltransferase | Homocysteine + 5-Methyltetrahydrofolate ⇌ L-Methionine + Tetrahydrofolate | cytosol | 2.1.1.13 | peg.2120 and peg.2121 | -
5-Methyltetrahydropteroyltri-L-glutamate:L-homocysteine | Homocysteine + 5-Methyltetrahydropteroyltri-L-glutamate ⇌ L-Methionine + Tetrahydropteroyltri-L-glutamate | cytosol | 2.1.1.14 | peg.481 | -
ATP:L-methione S-adenosyltransferase | H2O + ATP + L-Methionine → Phosphate + PPi + S-Adenosyl-L-methionine | cytosol | 2.5.1.6 | peg.50 | -
O-Succinyl-L-homoserine succinate-lyase (adding cysteine) | H2S + O-Succinyl-L-homoserine ⇌ Succinate + H+ + Homocysteine | cytosol | 2.5.1.48 | peg.2221 | -
L-Homoserine:NADP+ oxidoreductase | NADP + L-Homoserine ⇌ NADPH + H+ + L-Aspartate4-semialdehyde | cytosol | 1.1.1.3 | peg.1376 | -
serine O-acetyltransferase | Acetyl-CoA + L-Serine → CoA + O-Acetyl-L-serine | cytosol | 2.3.1.30 | peg.2630 | -
O3-Acetyl-L-serine acetate-lyase (adding hydrogen sulfide) | H2S + O-Acetyl-L-serine → Acetate + H+ + L-Cysteine | cytosol | 2.5.1.47 | peg.3599 | -
ATP:L-homoserine O-phosphotransferase | ATP + L-Homoserine ⇌ ADP + O-Phospho-L-homoserine | cytosol | 2.7.1.39 | peg.3338 | -
Cystathionine L-homocysteine-lyase (deaminating) | H2O + Cystathionine → NH3 + Pyruvate + Homocysteine | cytosol | 4.4.1.8 | peg.1417 | -
S-Adenosyl-L-homocysteine homocysteinylribohydrolase | H2O + S-Adenosyl-homocysteine ⇌ Adenine + S-Ribosylhomocysteine | cytosol | 3.2.2.9 | peg.2249 | -
Acetyl-CoA:L-homoserine O-acetyltransferase | Acetyl-CoA + L-Homoserine → CoA + O-Acetyl-L-homoserine | cytosol | 2.3.1.31 | peg.3178 or peg.524 | -
O-Acetyl-L-homoserine acetate-lyase (adding methanethiol) | H2S + O-Acetyl-L-homoserine → Acetate + H+ + Homocysteine | cytosol | 2.5.1.49 | peg.2221 | -

Subsystem: Methionine Biosynthesis